One subsystem of ACHN_Zielinski_2017_core (PhysiCelldFBA/dfba_sbml_models), a genome-scale metabolic model of Homo sapiens: 5 reactions.
The model file names no subsystems; reactions are grouped by the subsystem or pathway that their identifiers have in BiGG, VMH, KEGG or MetaCyc, so a group may be only a fragment of its pathway.

1. R group coenzyme a ligase
   R total Coenzyme A + H2O <=> R total + Coenzyme A + H+  (cytosol)

2. R group coenzyme a ligase
   R total 2 coenzyme A + H2O <=> R total 2 position + Coenzyme A + H+  (cytosol)

3. R group to palmitate conversion
   R total Coenzyme A <=> Palmitoyl-CoA (n-C16:0CoA)  (cytosol)

4. R group artificial flux
   Palmitoyl-CoA (n-C16:0CoA) => R group 1 Coenzyme A homo sapiens  (cytosol)

5. R group to palmitate conversion
   R total 2 coenzyme A <=> Palmitoyl-CoA (n-C16:0CoA)  (cytosol)

Subsystem: R Group Synthesis